One subsystem of Lactobacillus casei Lc-10 (Tjmoutinho/Lactobacillus), a genome-scale metabolic model of Lacticaseibacillus casei: 8 reactions and 11 genes.
The model file names no subsystems; reactions are grouped by the subsystem or pathway that their identifiers have in BiGG, VMH, KEGG or MetaCyc, so a group may be only a fragment of its pathway.

1. ATP:D-ribulose 5-phosphotransferase, EC 2.7.1.16, 2.7.1.47
   ATP + D-Ribulose ⇌ ADP + H+ + D-Ribulose5-phosphate  (cytosol)
   Genes: 1051655_._5_._peg_._321 or 1051655_._5_._peg_._322

2. D-xylose aldose-ketose-isomerase, EC 5.3.1.5
   Xylose ⇌ D-Lyxulose  (cytosol)
   Genes: 1051655_._5_._peg_._1083

3. UTP:alpha-D-glucose-1-phosphate uridylyltransferase, EC 2.7.7.9
   UTP + Glucose-1-phosphate ⇌ PPi + UDP-glucose  (cytosol)
   Genes: 1051655_._5_._peg_._1053

4. rxn05122, EC 3.2.1.67
   H2O + Digalacturonate ⇌ 2 D-Galacturonate  (cytosol)
   Genes: 1051655_._5_._peg_._914

5. L-ribulose-5-phosphate 3-epimerase, EC 5.-.-.-, 5.1.3.1, 5.1.3.22
   L-ribulose-5-phosphate ⇌ L-Xylulose 5-phosphate  (cytosol)
   Genes: 1051655_._5_._peg_._1795 or 1051655_._5_._peg_._604

6. L-Arabitol:NADP+ 1-oxidoreductase, EC 1.1.1.21
   NADP + L-Lyxitol ⇌ NADPH + H+ + L-Arabinose  (cytosol)
   Genes: 1051655_._5_._peg_._233

7. L-Arabinose aldose-ketose-isomerase, EC 5.3.1.4
   L-Arabinose ⇌ L-Ribulose  (cytosol)
   Genes: 1051655_._5_._peg_._295

8. L-xylulose 1-phosphate glycolaldehyde-lyase (glycerone-phosphate-forming), EC 4.1.2.19
   L-Xylulose 1-phosphate ⇌ Glycerone-phosphate + Glycolaldehyde  (cytosol)
   Genes: 1051655_._5_._peg_._183 or 1051655_._5_._peg_._2881

Subsystem: Pentose and glucuronate interconversions